Pathway: Protein export - Listeria ivanovii WSLC3009
KEGG pathway liw03060
Organism: Listeria ivanovii WSLC3009 (Prokaryotes > Bacteria > Bacilli > Listeria)
Genes are placed on KEGG's reference pathway by orthology. The organism may not use every step.
Only part of this genome's gene assignments is listed here.
Class: Genetic Information Processing > Folding, sorting and degradation

The protein export is the active transport of proteins from the cytoplasm to the exterior of the cell, or to the periplasmic compartment in Gram-negative bacteria. The sec dependent pathway is the general protein export system that transports newly synthesized proteins into or across the cell membrane. The translocation channel is formed from a conserved trimeric membrane protein complex, called the Sec61/SecY complex. The twin-arginine translocation (Tat) pathway is another protein transport system that transports folded proteins in bacteria, archaea, and chloroplasts. Many Tat systems comprise three functionally different membrane proteins, TatA, TatB, and TatC, but TatA and TatE seem to have overlapping functions, with TatA having by far the more important role.

Genes:
AX25_02905: preprotein translocase subunit SecA [K03070; EC 7.4.2.8]
secA (AX25_12960): preprotein translocase subunit SecA [K03070; EC 7.4.2.8]
AX25_01455: preprotein translocase subunit SecE [K03073]
AX25_12630: preprotein translocase subunit SecG [K03075]
secY (AX25_13525): preprotein translocase subunit SecY [K03076]
AX25_06590: signal peptidase I [K03100; EC 3.4.21.89]
AX25_06595: signal peptidase [K03100; EC 3.4.21.89]
AX25_06600: signal peptidase I [K03100; EC 3.4.21.89]
AX25_09775: peptidase A8 [K03101; EC 3.4.23.36]
AX25_09560: signal recognition particle protein Srp54 [K03106; EC 3.6.5.4]
AX25_09570: cell division protein FtsY [K03110]
AX25_07930: preprotein translocase subunit YajC [K03210]
AX25_00245: membrane protein [K03217]
AX25_07135: OxaA precursor [K03217]
AX25_07920: preprotein translocase subunit SecD [K12257]
